One subsystem of Path2Models BMID000000140295, a genome-scale metabolic model of Eubacterium rectale (strain ATCC 33656 / VPI 0990): 2 reactions and 1 gene.
The model assigns no subsystems; reactions are grouped by the KEGG pathway of their KEGG reaction, so a group may be only a fragment of its pathway. Arrows are two-way because the pipeline did not curate directions.

1. 4-hydroxy-2-oxopentanoate pyruvate-lyase (acetaldehyde-forming), EC 4.1.3.39
   pyruvate + acetaldehyde ⇌ 4-hydroxy-2-oxopentanoate  (intracellular)
   Genes: EUBREC_1320

2. R05298, EC 4.1.3.-, 4.1.3.39
   pyruvate + propanal ⇌ 4-hydroxy-2-oxohexanoate  (intracellular)
   Genes: EUBREC_1320

Subsystem: Xylene degradation